Pathway: Oxidative phosphorylation - Bacillus subtilis subsp. natto BEST195
KEGG pathway bso00190
Organism: Bacillus subtilis subsp. natto BEST195 (Prokaryotes > Bacteria > Bacilli > Bacillus)
The steps and any description are KEGG's general ones. This genome's genes are matched to them by orthology.
Class: Metabolism > Energy metabolism

## Reactions
- Succinate + Quinone => Fumarate + Hydroquinone. Quinone + Succinate <=> Hydroquinone + Fumarate (R02164, EC 1.3.5.1). Catalysed by succinate dehydrogenase flavoprotein subunit: sdhA (BSNT_09263); succinate dehydrogenase iron-sulfur subunit: sdhB (BSNT_09262); succinate dehydrogenase cytochrome b subunit: sdhC (BSNT_09264).

## Other genes on the map
- yjlD (BSNT_07701): hypothetical protein [K03885; EC 1.6.5.9]
- yumB (BSNT_09673): hypothetical protein [K03885; EC 1.6.5.9]
- qcrA (BSNT_08650): menaquinol:cytochrome c oxidoreductase, iron-sulfur subunit [K03886; EC 7.1.1.8]
- qcrB (BSNT_08649): cytochrome b6 [K03887; EC 7.1.1.8]
- qcrC (BSNT_08648): menaquinol:cytochrome c oxidoreductase, cytochrome b/c subunit [K03888; EC 7.1.1.8]
- ctaO (BSNT_07676): protoheme IX farnesyltransferase [K02257; EC 2.5.1.141]
- ctaB (BSNT_07995): protoheme IX farnesyltransferase [K02257; EC 2.5.1.141]
- ctaF (BSNT_07999): cytochrome caa3 oxidase subunit IV [K02277; EC 7.1.1.9]
- ctaE (BSNT_07998): cytochrome caa3 oxidase subunit III [K02276; EC 7.1.1.9]
- ctaD (BSNT_07997): cytochrome caa3 oxidase subunit I [K02274; EC 7.1.1.9]
- ctaC (BSNT_07996): cytochrome caa3 oxidase subunit II [K02275; EC 7.1.1.9]
- ctaA (BSNT_07994): heme-containing membrane protein [K02259; EC 1.17.99.9]
- qoxD (BSNT_10473): cytochrome aa3 quinol oxidase subunit IV [K02829; EC 7.1.1.5]
- qoxC (BSNT_10474): cytochrome aa3 quinol oxidase subunit III [K02828; EC 7.1.1.5]
- qoxB (BSNT_10475): cytochrome aa3 quinol oxidase subunit I [K02827; EC 7.1.1.5]
- qoxA (BSNT_10476): cytochrome aa3 quinol oxidase subunit II [K02826; EC 7.1.1.5]
- ythA (BSNT_09494): hypothetical protein [K00425; EC 7.1.1.7]
- cydA (BSNT_10544): cytochrome bd ubiquinol oxidase subunit I [K00425; EC 7.1.1.7]
- ythB (BSNT_09495): hypothetical protein [K00426; EC 7.1.1.7]
- cydB (BSNT_10543): cytochrome bd ubiquinol oxidase subunit II [K00426; EC 7.1.1.7]
- atpA (BSNT_10336): F0F1 ATP synthase subunit alpha [K02111; EC 7.1.2.2, 7.2.2.1]
- atpD (BSNT_10334): F0F1 ATP synthase subunit beta [K02112; EC 7.1.2.2, 7.2.2.1]
- atpG (BSNT_10335): F0F1 ATP synthase subunit gamma [K02115]
- atpH (BSNT_10337): F0F1 ATP synthase subunit delta [K02113]
- atpC (BSNT_10333): F0F1 ATP synthase subunit epsilon [K02114]
- atpB (BSNT_10341): F0F1 ATP synthase subunit A [K02108]
- atpF (BSNT_10338): F0F1 ATP synthase subunit B [K02109]
- BSNT_10340: hypothetical protein [K02110]
- ppaC (BSNT_10775): putative manganese-dependent inorganic pyrophosphatase [K15986; EC 3.6.1.1]
- ppaX (BSNT_10126): pyrophosphatase PpaX [K06019; EC 3.6.1.1]

## Modules complete in this genome
- Cytochrome bc1 complex respiratory unit (M00151)
- Cytochrome c oxidase, prokaryotes (M00155)
- Cytochrome aa3-600 menaquinol oxidase (M00416)
- F-type ATPase, prokaryotes and chloroplasts (M00157)
